One subsystem of 1496.5996.PATRIC.KEGGprot.bhi (csbl/cdifficile_diet_interactions), a genome-scale metabolic model of an organism or community that the file does not name: 21 reactions and 41 genes.
The model file names no subsystems; reactions are grouped by the subsystem or pathway that their identifiers have in BiGG, VMH, KEGG or MetaCyc, so a group may be only a fragment of its pathway.
Identifiers like pdc:CDIF630_03000 are KEGG genes, often of other species, which seem to stand in for this genome's matching genes.

1. 2-Oxosuccinamate amidohydrolase, EC 3.5.1.-, 3.5.1.3
   2-Oxosuccinamate + H2O <=> NH3 + Oxaloacetate  (cytosol)
   Genes: pdc:CDIF630_03000 or pdc:CDIF630_00615

2. 2-Oxoglutaramate amidohydrolase, EC 3.5.1.-, 3.5.1.111, 3.5.1.3
   2-Oxoglutaramate + H2O <=> NH3 + 2-Oxoglutarate  (cytosol)
   Genes: pdc:CDIF630_03000 or pdc:CDIF630_00615

3. ALT, EC 2.6.1.2
   L-Alanine + 2-Oxoglutarate <=> Pyruvate + L-Glutamate  (cytosol)
   Genes: nei:BG910_00260

4. Alanine--Glyoxylate Aminotransferase, EC 2.6.1.44
   L-Alanine + Glyoxalate <=> Pyruvate + Glycine  (cytosol)
   Genes: cex:CSE_12940 or pcl:Pcal_1612

5. L-Alanine:NAD+ oxidoreductase (deaminating), EC 1.4.1.1
   H2O + NAD + L-Alanine <=> NADH + NH3 + Pyruvate + H+  (cytosol)
   Genes: meq:MSWHS_0874

6. Glucosamine--Fructose-6-Phosphate Aminotransferase (Isomerizing), EC 2.6.1.16
   L-Glutamine + D-fructose-6-phosphate <=> D-Glucosamine phosphate + L-Glutamate  (cytosol)
   Genes: mas:Mahau_0167 or bprl:CL2_10100 or cdf:CD630_01200

7. Glutamate Dehydrogenase 2, EC 1.4.1.3, 1.4.1.4
   H2O + NADP + L-Glutamate <=> NADPH + NH3 + 2-Oxoglutarate + H+  (cytosol)
   Genes: mbj:KQ51_01037 or rev:HUE57_11660 or cdf:CD630_15370 or sva:SVA_2724 or fva:FV113G1_09890 or phx:KGNDJEFE_01414

8. GOGAT, EC 1.4.1.13
   NADP + 2 L-Glutamate <=> NADPH + 2-Oxoglutarate + L-Glutamine + H+  (cytosol)
   Genes: rev:HUE57_11660 or cdf:CD630_15370 or sva:SVA_2724 or fva:FV113G1_09890 or phx:KGNDJEFE_01414

9. Gaba Transaminase, EC 2.6.1.19
   2-Oxoglutarate + GABA <=> L-Glutamate + 4-Oxobutanoate  (cytosol)
   Genes: cdf:CD630_21580

10. L-Glutamate:NAD+ oxidoreductase (deaminating), EC 1.4.1.2, 1.4.1.3, 1.4.1.4
   H2O + NAD + L-Glutamate <=> NADH + NH3 + 2-Oxoglutarate + H+  (cytosol)
   Genes: cdf:CD630_01790

11. Glutamate-Ammonia Ligase, EC 6.3.1.2
   ATP + NH3 + L-Glutamate => ADP + Phosphate + L-Glutamine + H+  (cytosol)
   Genes: cdf:CD630_13430

12. GLUN, EC 3.5.1.2, 3.5.1.38, 6.3.5.4
   H2O + L-Glutamine => NH3 + L-Glutamate  (cytosol)
   Genes: cdf:CD630_35880 or cdc:CD196_3382 or cdf:CD630_05580 or cdf:CD630_35890 or ctc:CTC_01706 or hht:F506_08165 or haxi:HAALTHF_04080n or cdf:CD630_35910

13. AS, EC 6.3.5.4
   H2O + ATP + L-Aspartate + L-Glutamine => PPi + AMP + L-Glutamate + 2 H+ + L-Asparagine  (cytosol)
   Genes: cdf:CD630_16320 or cdc:CD196_0376

14. ASNN, EC 3.5.1.1, 3.5.1.38
   H2O + L-Asparagine => NH3 + L-Aspartate  (cytosol)
   Genes: cdf:CD630_25160 or hht:F506_08165 or lec:LGMK_02530 or oan:Oant_0630

15. L-Aspartate 4-Carboxy-Lyase (L-Alanine-Forming), EC 4.1.1.12
   L-Aspartate + H+ => CO2 + L-Alanine  (cytosol)
   Genes: cdf:CD630_25150

16. ARGSS, EC 6.3.4.5
   ATP + L-Aspartate + Citrulline => L-Argininosuccinate + PPi + AMP + 2 H+  (cytosol)
   Genes: cdf:CD630_17850

17. 2-(Nomega-L-arginino)succinate arginine-lyase (fumarate-forming), EC 4.3.2.1
   L-Argininosuccinate <=> L-Arginine + Fumarate  (cytosol)
   Genes: cdf:CD630_25000

18. L-Aspartate ammonia-lyase, EC 3.5.1.38, 4.3.1.1
   L-Aspartate <=> NH3 + Fumarate  (cytosol)
   Genes: slr:L21SP2_1966 or nev:NTE_00759 or caby:Cabys_2095

19. Aspartate Racemase, EC 5.1.1.13
   L-Aspartate <=> D-Aspartate  (cytosol)
   Genes: cdc:CD196_1898 or cdf:CD630_22540

20. L-Aspartate:ammonia ligase (AMP-forming), EC 6.3.1.1, 6.3.5.4
   ATP + NH3 + L-Aspartate => L-Asparagine + PPi + AMP + 2 H+  (cytosol)
   Genes: cdf:CD630_26950

21. L-ASPARTATE-OXIDASE-RXN, EC 1.4.3.16, 1.4.3.2
   H2O + O2 + L-Aspartate => NH3 + H2O2 + Oxaloacetate  (cytosol)
   Genes: cdf:CD630_23710

Subsystem: Alanine, aspartate and glutamate metabolism